One subsystem of Path2Models BMID000000142405, a genome-scale metabolic model of Anabaena cylindrica (strain ATCC 27899 / PCC 7122): 1 reaction and 1 gene.
The model assigns no subsystems; reactions are grouped by the KEGG pathway of their KEGG reaction, so a group may be only a fragment of its pathway. Arrows are two-way because the pipeline did not curate directions.

1. (1S,2R)-1-C-(indol-3-yl)glycerol 3-phosphate D-glyceraldehyde-3-phosphate-lyase, EC 4.1.2.8, 4.2.1.20
   indole + D-glyceraldehyde 3-phosphate <-> (1S,2R)-1-C-(indol-3-yl)glycerol 3-phosphate(2-)  (intracellular)
   Genes: Anacy_4144

Subsystem: Benzoxazinoid biosynthesis